bin76.mdl (vicru93/Community-scale-metabolic-modelling-in-AD), a genome-scale metabolic model of an organism or community that the file does not name: subsystems with one or two reactions
The model file names no subsystems; reactions are grouped by the subsystem or pathway that their identifiers have in BiGG, VMH, KEGG or MetaCyc, so a group may be only a fragment of its pathway.

(aminomethyl)phosphonate degradation
1. diphosphate phosphohydrolase, EC 3.6.1.1
   H2O + PPi → 2 Phosphate + H+  (cytosol)
   Genes: bin76.fa_assembly.RAST.CDS.548_mRNA and bin76.fa_assembly.RAST.CDS.548

D-arabinose degradation II
1. D-arabinose aldose-ketose-isomerase, EC 5.3.1.3
   D-Arabinose ⇌ D-Ribulose  (cytosol)
   Genes: bin76.fa_assembly.RAST.CDS.1547

Taurine and hypotaurine metabolism
1. ATP:acetate phosphotransferase, EC 2.7.2.15, 2.7.2.1
   ATP + Acetate ⇌ ADP + Acetylphosphate  (cytosol)
   Genes: bin76.fa_assembly.RAST.CDS.854_mRNA and bin76.fa_assembly.RAST.CDS.854
2. acetyl-CoA:phosphate acetyltransferase, EC 2.3.1.8
   Phosphate + Acetyl-CoA ⇌ CoA + Acetylphosphate  (cytosol)
   Genes: bin76.fa_assembly.RAST.CDS.856_mRNA and bin76.fa_assembly.RAST.CDS.856

Transport, Vacuolar
1. H2Ot5
   H2O [extracellular space] ⇌ H2O [cytosol]
   Genes: bin76.fa_assembly.RAST.CDS.1540 and bin76.fa_assembly.RAST.CDS.1540_mRNA

Transport, periplasmatic
1. Transport of thymidine, extracellular
   H+ [extracellular space] + Thymidine [extracellular space] ⇌ H+ [cytosol] + Thymidine [cytosol]
   Genes: bin76.fa_assembly.RAST.CDS.1276 and bin76.fa_assembly.RAST.CDS.1276_mRNA

Cyanoamino acid metabolism
1. (5-Glutamyl)-peptide:amino-acid 5-glutamyltransferase, EC 2.3.2.2
   L-Glutamate + L-3-Cyanoalanine ⇌ H2O + gamma-Glutamyl-beta-cyanoalanine  (cytosol)
   Genes: bin76.fa_assembly.RAST.CDS.1416

Steroid hormone biosynthesis
1. Estrone 3-sulfate sulfohydrolase, EC 3.1.6.1, 3.1.6.2
   H2O + Estrone 3-sulfate ⇌ Sulfate + H+ + Estrone  (cytosol)
   Genes: bin76.fa_assembly.RAST.CDS.240_mRNA and bin76.fa_assembly.RAST.CDS.578_mRNA and bin76.fa_assembly.RAST.CDS.240 and bin76.fa_assembly.RAST.CDS.578

glycerol degradation I
1. glycerol transport in/out via diffusion reversible
   Glycerol [cytosol] ⇌ Glycerol [extracellular space]
   Genes: bin76.fa_assembly.RAST.CDS.870_mRNA and bin76.fa_assembly.RAST.CDS.870

Riboflavin metabolism
1. ATP:riboflavin 5'-phosphotransferase, EC 2.7.1.26
   ATP + Riboflavin ⇌ ADP + FMN + H+  (cytosol)
   Genes: bin76.fa_assembly.RAST.CDS.220 and bin76.fa_assembly.RAST.CDS.1497
2. ATP:FMN adenylyltransferase, EC 2.7.7.2
   ATP + FMN → PPi + FAD  (cytosol)
   Genes: bin76.fa_assembly.RAST.CDS.220 and bin76.fa_assembly.RAST.CDS.1497

Carbon fixation in photosynthetic organisms
1. Sedoheptulose 1,7-bisphosphate D-glyceraldehyde-3-phosphate-lyase, EC 4.1.2.13, 4.1.2.-
   Sedoheptulose 1,7-bisphosphate ⇌ Glycerone-phosphate + D-Erythrose4-phosphate  (cytosol)
   Genes: bin76.fa_assembly.RAST.CDS.1356_mRNA and bin76.fa_assembly.RAST.CDS.1356 and bin76.fa_assembly.RAST.CDS.544 and bin76.fa_assembly.RAST.CDS.544_mRNA
2. D-Fructose 6-phosphate:D-glyceraldehyde-3-phosphate glycolaldehyde transferase, EC 2.2.1.1
   D-fructose-6-phosphate + Glyceraldehyde3-phosphate ⇌ D-Xylulose5-phosphate + D-Erythrose4-phosphate  (cytosol)
   Genes: bin76.fa_assembly.RAST.CDS.94 and bin76.fa_assembly.RAST.CDS.94_mRNA

Glyoxylate and dicarboxylate metabolism
1. (R,R)-tartrate hydro-lyase (oxaloacetate-forming), EC 4.2.1.32
   Tartrate → H2O + Oxaloacetate  (cytosol)
   Genes: bin76.fa_assembly.RAST.CDS.735 and bin76.fa_assembly.RAST.CDS.734

Purine and Pyrimidine Biosynthesis
1. guanylate kinase (GMP:dATP)
   H+ + dATP + GMP ⇌ GDP + dADP  (cytosol)
   Genes: bin76.fa_assembly.RAST.CDS.472_mRNA and bin76.fa_assembly.RAST.CDS.472

Lipoic acid metabolism
1. ATP:lipoate adenylyltransferase, EC 2.7.7.63
   ATP + Lipoate → PPi + Lipoyl-AMP  (cytosol)
   Genes: bin76.fa_assembly.RAST.CDS.557_mRNA and bin76.fa_assembly.RAST.CDS.1151_mRNA and bin76.fa_assembly.RAST.CDS.557 and bin76.fa_assembly.RAST.CDS.1151
2. ATP:lipoate adenylyltransferase, EC 2.7.7.63
   ATP + (R)-Lipoic acid → PPi + Lipoyl-AMP  (cytosol)
   Genes: bin76.fa_assembly.RAST.CDS.557_mRNA and bin76.fa_assembly.RAST.CDS.1151_mRNA and bin76.fa_assembly.RAST.CDS.557 and bin76.fa_assembly.RAST.CDS.1151

Biotin metabolism
1. Biotin:CoA ligase (AMP-forming), EC 6.2.1.11, 6.3.4.15, 6.3.4.9, 6.3.4.11, 6.3.4.10
   ATP + BIOT → PPi + Biotinyl-5-AMP  (cytosol)
   Genes: bin76.fa_assembly.RAST.CDS.641
2. Biotinyl-5'-AMP:apo-[carboxylase] ligase (AMP-forming), EC 6.3.4.9, 6.3.4.10, 6.3.4.11, 6.3.4.15
   Biotinyl-5-AMP + Apo-[carboxylase] ⇌ AMP + H+ + Holo-[carboxylase]  (cytosol)
   Genes: bin76.fa_assembly.RAST.CDS.641

Lysine degradation
1. L-Lysine 2,3-aminomutase, EC 5.4.3.2
   L-Lysine ⇌ L-beta-Lysine  (cytosol)
   Genes: bin76.fa_assembly.RAST.CDS.368_mRNA and bin76.fa_assembly.RAST.CDS.368
2. 6-Amino-2-oxohexanoate cyclation
   2-Oxo-6-aminocaproate → H2O + H+ + delta1-Piperideine-2-carboxylate  (cytosol)

Citric Acid Cycle
1. fumarate reductase, EC 1.3.99.1
   Fumarate + Menaquinol 8 ⇌ Succinate + Menaquinone 8  (cytosol)
   Genes: bin76.fa_assembly.RAST.CDS.268_mRNA and bin76.fa_assembly.RAST.CDS.267 and bin76.fa_assembly.RAST.CDS.268 and bin76.fa_assembly.RAST.CDS.267_mRNA
2. fumarate reductase, EC 1.3.99.1
   Fumarate + 2-Demethylmenaquinol 8 ⇌ Succinate + 2-Demethylmenaquinone 8  (cytosol)
   Genes: bin76.fa_assembly.RAST.CDS.268_mRNA and bin76.fa_assembly.RAST.CDS.267 and bin76.fa_assembly.RAST.CDS.268 and bin76.fa_assembly.RAST.CDS.267_mRNA

Cysteine Metabolism
1. Adenosine 3',5'-bisphosphate 3'-phosphohydrolase, EC 3.1.3.7
   H2O + Adenosine 3-5-bisphosphate → Phosphate + AMP  (cytosol)
   Genes: bin76.fa_assembly.RAST.CDS.1026_mRNA and bin76.fa_assembly.RAST.CDS.1026

Glutathione metabolism
1. glutathione gamma-glutamylaminopeptidase, EC 2.3.2.2, 3.4.19.13
   H2O + GSH ⇌ L-Glutamate + Cys-Gly  (cytosol)
   Genes: bin76.fa_assembly.RAST.CDS.1416
2. L-cysteinylglycine dipeptidase, EC 3.4.13.-, 3.4.11.2, 3.4.13.18, 3.4.11.1, 3.4.11.23
   H2O + Cys-Gly ⇌ Glycine + L-Cysteine  (cytosol)
   Genes: (bin76.fa_assembly.RAST.CDS.780 and bin76.fa_assembly.RAST.CDS.780_mRNA) or (bin76.fa_assembly.RAST.CDS.770_mRNA and bin76.fa_assembly.RAST.CDS.1180_mRNA and bin76.fa_assembly.RAST.CDS.1180 and bin76.fa_assembly.RAST.CDS.770)

Tyrosine metabolism
1. 4-fumarylacetoacetate fumarylhydrolase, EC 3.7.1.2
   H+ + Fumarate + Acetoacetate ⇌ H2O + Fumarylacetoacetate  (cytosol)
   Genes: bin76.fa_assembly.RAST.CDS.768_mRNA and bin76.fa_assembly.RAST.CDS.768

Butanoate metabolism
1. Acetoacetate:CoA ligase (AMP-forming), EC 6.2.1.16
   ATP + CoA + Acetoacetate → PPi + AMP + H+ + Acetoacetyl-CoA  (cytosol)
   Genes: bin76.fa_assembly.RAST.CDS.1349_mRNA and bin76.fa_assembly.RAST.CDS.1258 and bin76.fa_assembly.RAST.CDS.1238_mRNA and bin76.fa_assembly.RAST.CDS.1238 and bin76.fa_assembly.RAST.CDS.484 and bin76.fa_assembly.RAST.CDS.1349 and bin76.fa_assembly.RAST.CDS.100 and bin76.fa_assembly.RAST.CDS.484_mRNA and bin76.fa_assembly.RAST.CDS.100_mRNA and bin76.fa_assembly.RAST.CDS.1258_mRNA

Transport, Mitochondrial
1. Inorganic phosphate transporter, EC 2.A.20.-.-
   Phosphate [cytosol] + H+ [cytosol] → Phosphate [extracellular space] + H+ [extracellular space]
   Genes: bin76.fa_assembly.RAST.CDS.1216_mRNA and bin76.fa_assembly.RAST.CDS.1372 and bin76.fa_assembly.RAST.CDS.1372_mRNA and bin76.fa_assembly.RAST.CDS.1216
2. Guanosine ion-coupled transport
   H+ [extracellular space] + Guanosine [extracellular space] ⇌ H+ [cytosol] + Guanosine [cytosol]
   Genes: bin76.fa_assembly.RAST.CDS.1276 and bin76.fa_assembly.RAST.CDS.1276_mRNA

C5-Branched dibasic acid metabolism
1. L-threo-3-Methylaspartate carboxy-aminomethylmutase, EC 5.4.99.1
   L-threo-3-Methylaspartate ⇌ L-Glutamate  (cytosol)
   Genes: bin76.fa_assembly.RAST.CDS.1304_mRNA and bin76.fa_assembly.RAST.CDS.1304

Sulfur metabolism
1. adenosine 3',5'-bisphosphate,sulfite:oxidized-thioredoxin oxidoreductase (3'-phosphoadenosine-5'-phosphosulfate -forming), EC 1.8.4.8
   3-phosphoadenylylsulfate + trdrd → Adenosine 3-5-bisphosphate + H+ + Sulfite + trdox  (cytosol)
   Genes: bin76.fa_assembly.RAST.CDS.1245

hydrogen oxidation III (anaerobic, NADP)
1. hydrogen:NADP+ oxidoreductase, EC 1.12.1.3
   NADP + H2 → NADPH + H+  (cytosol)
   Genes: bin76.fa_assembly.RAST.CDS.321

aerobic respiration I (cytochrome c)
1. fumarate reductase complex (i.e. FRD, involved in anaerobic respiration, repressed in aerobic respiration), EC 1.3.5.1, 1.3.99.1
   Succinate + Ubiquinone-8 → Fumarate + Ubiquinol-8  (cytosol)
   Genes: bin76.fa_assembly.RAST.CDS.266_mRNA and bin76.fa_assembly.RAST.CDS.268 and bin76.fa_assembly.RAST.CDS.266 and bin76.fa_assembly.RAST.CDS.268_mRNA and bin76.fa_assembly.RAST.CDS.267 and bin76.fa_assembly.RAST.CDS.267_mRNA

Glycerolipid metabolism
1. ATP:glycerol 3-phosphotransferase, EC 2.7.1.30
   ATP + Glycerol → ADP + H+ + Glycerol-3-phosphate  (cytosol)
   Genes: bin76.fa_assembly.RAST.CDS.871_mRNA and bin76.fa_assembly.RAST.CDS.871

long-chain fatty acid activation
1. acyl-coenzyme A ligase, EC 6.2.1.3
   ATP + CoA + ocdca → PPi + AMP + H+ + strcoa  (cytosol)
   Genes: bin76.fa_assembly.RAST.CDS.1349_mRNA and bin76.fa_assembly.RAST.CDS.1258 and bin76.fa_assembly.RAST.CDS.1238_mRNA and bin76.fa_assembly.RAST.CDS.1238 and bin76.fa_assembly.RAST.CDS.484 and bin76.fa_assembly.RAST.CDS.1349 and bin76.fa_assembly.RAST.CDS.100 and bin76.fa_assembly.RAST.CDS.484_mRNA and bin76.fa_assembly.RAST.CDS.100_mRNA and bin76.fa_assembly.RAST.CDS.1258_mRNA
2. acyl-coenzyme A ligase, EC 6.2.1.3
   ATP + CoA + Myristic acid → PPi + AMP + H+ + Myristoyl-CoA  (cytosol)
   Genes: bin76.fa_assembly.RAST.CDS.1349_mRNA and bin76.fa_assembly.RAST.CDS.1258 and bin76.fa_assembly.RAST.CDS.1238_mRNA and bin76.fa_assembly.RAST.CDS.1238 and bin76.fa_assembly.RAST.CDS.484 and bin76.fa_assembly.RAST.CDS.1349 and bin76.fa_assembly.RAST.CDS.100 and bin76.fa_assembly.RAST.CDS.484_mRNA and bin76.fa_assembly.RAST.CDS.100_mRNA and bin76.fa_assembly.RAST.CDS.1258_mRNA

Carbon fixation pathways in prokaryotes
1. Succinate:(acceptor) oxidoreductase, EC 1.3.99.1
   FAD + Succinate + H+ → Fumarate + FADH2  (cytosol)
   Genes: bin76.fa_assembly.RAST.CDS.268_mRNA and bin76.fa_assembly.RAST.CDS.267 and bin76.fa_assembly.RAST.CDS.268 and bin76.fa_assembly.RAST.CDS.267_mRNA

trehalose biosynthesis I
1. UDPglucose:D-glucose-6-phosphate 1-alpha-D-glucosyltransferase, EC 2.4.1.15
   UDP-glucose + D-glucose-6-phosphate ⇌ UDP + Trehalose 6-phosphate  (cytosol)
   Genes: bin76.fa_assembly.RAST.CDS.1572 and bin76.fa_assembly.RAST.CDS.751

Nucleotide Metabolism
1. adenylate kinase (Inorganic triphosphate)
   AMP + Triphosphate ⇌ ADP + PPi  (cytosol)
   Genes: bin76.fa_assembly.RAST.CDS.1005_mRNA and bin76.fa_assembly.RAST.CDS.1005

Aminobenzoate degradation
1. 4-Nitrophenyl phosphate phosphohydrolase, EC 3.1.3.41, 3.1.3.1, 3.1.3.2
   H2O + 4-Nitrophenyl phosphate → Phosphate + PNP  (cytosol)
   Genes: bin76.fa_assembly.RAST.CDS.445 and bin76.fa_assembly.RAST.CDS.445_mRNA and bin76.fa_assembly.RAST.CDS.761 and bin76.fa_assembly.RAST.CDS.761_mRNA

Cofactor and Prosthetic Group Metabolism
1. hydrogen peroxide reductase (thioredoxin), EC 1.11.1.-
   H2O2 + trdrd → 2 H2O + trdox  (cytosol)
   Genes: bin76.fa_assembly.RAST.CDS.245 and bin76.fa_assembly.RAST.CDS.245_mRNA

muropeptide degradation
1. L-alanyl-gamma-glutamate epimerase, EC 5.1.1.-, 5.1.1.20
   L-alanine-D-glutamate ⇌ L-alanine-L-glutamate  (cytosol)
   Genes: bin76.fa_assembly.RAST.CDS.54_mRNA and bin76.fa_assembly.RAST.CDS.54

sedoheptulose bisphosphate bypass
1. ATP:Sedoheptulose 7-phosphate 1-phosphotransferase, EC 2.7.1.11
   ATP + Sedoheptulose7-phosphate → ADP + H+ + Sedoheptulose 1,7-bisphosphate  (cytosol)
   Genes: bin76.fa_assembly.RAST.CDS.1643 and bin76.fa_assembly.RAST.CDS.1643_mRNA

pentose phosphate pathway (oxidative branch) I
1. D-glucose-6-phosphate:NADP+ 1-oxidoreductase, EC 1.1.1.49, 1.1.1.363
   NADP + D-glucose-6-phosphate → NADPH + H+ + 6-phospho-D-glucono-1-5-lactone  (cytosol)
   Genes: bin76.fa_assembly.RAST.CDS.980 and bin76.fa_assembly.RAST.CDS.980_mRNA

Fatty acid activation
1. fatty-acid--CoA ligase (octadecenoate)
   ATP + CoA + octadecenoate → PPi + AMP + Octadecenoyl-CoA  (cytosol)
   Genes: bin76.fa_assembly.RAST.CDS.1349_mRNA and bin76.fa_assembly.RAST.CDS.1258 and bin76.fa_assembly.RAST.CDS.1238_mRNA and bin76.fa_assembly.RAST.CDS.1238 and bin76.fa_assembly.RAST.CDS.484 and bin76.fa_assembly.RAST.CDS.1349 and bin76.fa_assembly.RAST.CDS.100 and bin76.fa_assembly.RAST.CDS.484_mRNA and bin76.fa_assembly.RAST.CDS.100_mRNA and bin76.fa_assembly.RAST.CDS.1258_mRNA

Nucleotide Salvage Pathway
1. Nucleoside triphosphate pyrophosphorylase (dttp), EC 3.6.1.-
   H2O + TTP → PPi + 2 H+ + dTMP  (cytosol)
   Genes: bin76.fa_assembly.RAST.CDS.42_mRNA and bin76.fa_assembly.RAST.CDS.42
2. ATP aminohydrolase, EC 3.5.4.18
   H2O + ATP + H+ → NH3 + ITP  (cytosol)

Phenylalanine metabolism
1. L-Phenylalanine:2-oxoglutarate aminotransferase, EC 2.6.1.57, 2.6.1.9, 2.6.1.58, 2.6.1.5, 2.6.1.1
   2-Oxoglutarate + L-Phenylalanine ⇌ L-Glutamate + Phenylpyruvate  (cytosol)
   Genes: (bin76.fa_assembly.RAST.CDS.1159_mRNA and bin76.fa_assembly.RAST.CDS.1159) or (bin76.fa_assembly.RAST.CDS.211 and bin76.fa_assembly.RAST.CDS.211_mRNA) or (bin76.fa_assembly.RAST.CDS.933 and bin76.fa_assembly.RAST.CDS.933_mRNA)

pyruvate fermentation to acetate and lactate I
1. pyruvate:NAD+ 2-oxidoreductase (CoA-acetylating), EC 1.2.4.1, 2.3.1.12, 1.2.1.-, 1.8.1.4
   NAD + CoA + Pyruvate ⇌ NADH + CO2 + Acetyl-CoA  (cytosol)
   Genes: bin76.fa_assembly.RAST.CDS.1250_mRNA and bin76.fa_assembly.RAST.CDS.947 and bin76.fa_assembly.RAST.CDS.1250

ATP biosynthesis
1. F(1)-ATPase, EC 3.6.3.14, 7.1.2.2
   ADP [cytosol] + Phosphate [cytosol] + 4 H+ [extracellular space] ⇌ H2O [cytosol] + ATP [cytosol] + 3 H+ [cytosol]
   Genes: bin76.fa_assembly.RAST.CDS.1692 and bin76.fa_assembly.RAST.CDS.1692_mRNA

ARG transport
1. arginine/ornithine antiporter (periplasm)
   L-Arginine [extracellular space] + Ornithine [cytosol] ⇌ L-Arginine [cytosol] + Ornithine [extracellular space]
   Genes: bin76.fa_assembly.RAST.CDS.62_mRNA and bin76.fa_assembly.RAST.CDS.62

methylerythritol phosphate pathway I
1. [c0], EC 1.17.7.3
   H2O + 1-Hydroxy-2-methyl-2-butenyl 4-diphosphate + Oxidized-flavodoxins ⇌ 2 H+ + 2-C-methyl-D-erythritol2-4-cyclodiphosphate + Reduced-flavodoxins  (cytosol)
   Genes: bin76.fa_assembly.RAST.CDS.524 and bin76.fa_assembly.RAST.CDS.524_mRNA

superpathway of fucose and rhamnose degradation
1. RXN0-5298, EC 5.1.3.-, 5.1.3.29
   6-deoxy-alpha-L-galactopyranose ⇌ 6-deoxy-beta-L-galactopyranose  (cytosol)
   Genes: bin76.fa_assembly.RAST.CDS.1548_mRNA and bin76.fa_assembly.RAST.CDS.1548

lipoate biosynthesis and incorporation III (Bacillus)
1. octanoyl:GcvH transferase, EC 2.3.1.181
   Octanoyl-ACP + Gcv-H ⇌ H+ + ACP + N(6)-octanoyl-L-lysine residue  (cytosol)
   Genes: bin76.fa_assembly.RAST.CDS.1469 and bin76.fa_assembly.RAST.CDS.1469_mRNA

thiazole component of thiamine diphosphate biosynthesis I
1. cysteine:[ThiI sulfur-carrier protein]-L-cysteine sulfurtransferase desulfurase
   L-Cysteine + Sulfur-Carrier-Proteins-ThiI → L-Alanine + C15812  (cytosol)
   Genes: bin76.fa_assembly.RAST.CDS.728

Transport, Nuclear
1. Ammonia transport via diffusion
   NH3 [extracellular space] ⇌ NH3 [cytosol]
2. CoA transporter
   CoA [extracellular space] → CoA [cytosol]

aminopropanol phosphate biosynthesis II
1. L-2-amino-3-oxobutanoate decarboxylation (spontaneous)
   H+ + L-2-Amino-acetoacetate → CO2 + Aminoacetone  (cytosol)

Transport, Outer Membrane Porin
1. CO2 transporter via diffusion
   CO2 [extracellular space] ⇌ CO2 [cytosol]

L-lysine degradation VII
1. RXN-8243
   H2O2 + 2-Oxo-6-aminocaproate → H2O + CO2 + 5-Aminopentanoate  (cytosol)

superpathway of (Kdo)2-lipid A biosynthesis
1. D-arabinose-5-phosphate aldose-ketose-isomerase, EC 5.3.1.13
   D-Ribulose5-phosphate → D-Arabinose5-phosphate  (cytosol)

Threonine and Lysine Metabolism
1. diaminopimelate dehydrogenase
   NADPH + NH3 + 2 H+ + tetrahydrodipicolinate → NADP + meso-2,6-Diaminopimelate  (cytosol)

iron reduction and absorption
1. Fe2+:NAD+ oxidoreductase, EC 1.16.1.7
   NADH + 2 fe3 → NAD + H+ + 2 Fe2+  (cytosol)

Fatty acid elongation
1. fatty-acyl-CoA synthase (n-C18:0CoA)
   Malonyl-CoA + 2 NADPH + 3 H+ + Palmitoyl-CoA → H2O + 2 NADP + CoA + CO2 + strcoa  (cytosol)

L-lysine biosynthesis I
1. L-Aspartate-4-semialdehyde hydro-lyase (adding pyruvate and cyclizing), EC 4.2.1.52
   Pyruvate + L-Aspartate4-semialdehyde → 2 H2O + H+ + Dihydrodipicolinate  (cytosol)

Teichoic acid biosynthesis
1. trans-hexaprenyltranstransferase, EC 2.5.1.-, 2.5.1.30
   all-trans-Hexaprenyl diphosphate + Isopentenyldiphosphate → PPi + H+ + all-trans-Heptaprenyl diphosphate  (cytosol)

superpathway of phospholipid biosynthesis I (bacteria)
1. acyl-CoA:sn-glycerol-3-phosphate 1-O-acyltransferase, EC 2.3.1.15
   Glycerol-3-phosphate + strcoa → CoA + 1-octadecanoyl-sn-glycerol 3-phosphate  (cytosol)

Fatty acid oxidation
1. hexadecenoyl-coa cis-trans isomerization, EC 5.3.3.8
   Hexadecenoyl-CoA → H+ + (2E)-Hexadecenoyl-CoA  (cytosol)

Fatty Acid Metabolism
1. Fatty acid oxidation (n-C16:1)
   7 NADH + PPi + AMP + 8 Acetyl-CoA + 2 H+ + 6 FADH2 → 7 H2O + ATP + 7 NAD + 8 CoA + 6 FAD + hexadecenoate  (cytosol)

rubber biosynthesis
1. Farnesyl diphosphate:Isopentenyl diphosphate farnesyl cistransferase, EC 2.5.1.-
   Farnesyldiphosphate + Isopentenyldiphosphate → trans,trans,cis-Geranylgeranyl diphosphate + PPi + H+  (cytosol)

Thiamine metabolism
1. ATP:thiamine diphosphotransferase, EC 2.7.6.2
   ATP + Thiamin → AMP + TPP + H+  (cytosol)
2. 1-Deoxy-D-xylulose-5-phosphate pyruvate-lyase (carboxylating), EC 2.2.1.7
   Pyruvate + H+ + Glyceraldehyde3-phosphate → CO2 + 1-deoxy-D-xylulose5-phosphate  (cytosol)